Phenylalanine metabolism in Bacillus cereus (strain ATCC 10987)
Subsystem of Path2Models BMID000000141421, a genome-scale metabolic model of Bacillus cereus (strain ATCC 10987). It holds 15 reactions and 19 genes.
The model assigns no subsystems; reactions are grouped by the KEGG pathway of their KEGG reaction, so a group may be only a fragment of its pathway. Arrows are two-way because the pipeline did not curate directions.

reaction | equation | compartment | EC | gene rule | PMID
R02601 | H2O + 2-Hydroxy-2,4-pentadienoate <-> 4-hydroxy-2-oxopentanoate | intracellular | 4.2.1.-, 4.2.1.80 | BCE_2155 | -
4-hydroxy-2-oxopentanoate pyruvate-lyase (acetaldehyde-forming) | pyruvate + acetaldehyde <-> 4-hydroxy-2-oxopentanoate | intracellular | 4.1.3.39 | BCE_2157 | -
Phenylpyruvate:oxygen oxidoreductase (hydroxylating,decarboxylating) | CO(2) + (2-hydroxyphenyl)acetate <-> keto-phenylpyruvate + dioxygen | intracellular | 1.13.11.27 | BCE_0260 | -
Phenethylamine:oxygen oxidoreductase (deaminating) | H2O + dioxygen + phenylethylamine <-> NH4(+) + hydrogen peroxide + phenylacetaldehyde | intracellular | 1.4.3.21, 1.4.3.22, 1.4.3.4, 1.4.3.6 | BCE_2008 or BCE_2098 | -
D-phenylalanine:acceptor oxidoreductase (deaminating) | H2O + D-phenylalanine zwitterion + an oxidized electron acceptor <-> NH4(+) + keto-phenylpyruvate + AH2 | intracellular | 1.4.99.1 | BCE_2742 | -
2-phenylacetamide amidohydrolase | H(+) + H2O + 2-phenylacetamide <-> H(+) + NH4(+) + phenylacetate | intracellular | 3.5.1.4 | BCE_2005 or BCE_2143 or BCE_2616 | -
L-phenylalanine:NAD+ oxidoreductase (deaminating) | H2O + NAD(+) + L-phenylalanine <-> H(+) + NADH(2-) + NH4(+) + keto-phenylpyruvate | intracellular | 1.4.1.20, 1.4.1.9 | BCE_1645 or BCE_1674 or BCE_2996 | -
(S)-3-hydroxyacyl-CoA:NAD+ oxidoreductase | H(+) + NADH(2-) + 3-oxoadipyl-CoA(5-) <-> 3-hydroxyadipyl-CoA + NAD(+) | intracellular | 1.1.1.157, 1.1.1.35 | BCE_5474 | -
acetaldehyde:NAD+ oxidoreductase (CoA-acetylating) | H(+) + NADH(2-) + acetyl-CoA(4-) <-> CoA + acetaldehyde + NAD(+) | intracellular | 1.2.1.10 | BCE_2156 or BCE_4453 | -
L-Phenylalanine:oxygen oxidoreductase (deaminating) | H2O + dioxygen + L-phenylalanine <-> NH4(+) + keto-phenylpyruvate + hydrogen peroxide | intracellular | 1.4.3.2 | BCE_1645 or BCE_1674 or BCE_2996 | -
L-Phenylalanine:2-oxoglutarate aminotransferase | 2-oxoglutarate + L-phenylalanine <-> keto-phenylpyruvate + L-glutamate | intracellular | 2.6.1.1, 2.6.1.24, 2.6.1.42, 2.6.1.5, 2.6.1.57, 2.6.1.58, 2.6.1.60, 2.6.1.7, 2.6.1.9 | BCE_1645 or BCE_2996 or BCE_1674 | -
D-Phenylalanine:2-oxoglutarate aminotransferase | 2-oxoglutarate + D-phenylalanine zwitterion <-> keto-phenylpyruvate + D-glutamate | intracellular | 2.6.1.21 | BCE_2285 or BCE_5351 | -
L-phenylalanine:pyruvate aminotransferase | pyruvate + L-phenylalanine <-> keto-phenylpyruvate + L-alanine zwitterion | intracellular | 2.6.1.58 | BCE_1645 or BCE_1674 or BCE_2996 | -
L-Phenylalanine,tetrahydrobiopterin:oxygen oxidoreductase (4-hydroxylating) | 5,6,7,8-tetrahydrobiopterin + dioxygen + L-phenylalanine <-> H2O + D-erythro-7,8-dihydrobiopterin + L-tyrosine zwitterion | intracellular | 1.14.16.1 | BCE_4439 | -
Succinyl-CoA:acetyl-CoA C-acyltransferase | CoA + 3-oxoadipyl-CoA(5-) <-> acetyl-CoA(4-) + succinyl-CoA(5-) | intracellular | 2.3.1.-, 2.3.1.16, 2.3.1.174 | BCE_5143 | -

Genes: BCE_2157, BCE_2155, BCE_2008, BCE_2098, BCE_0260, BCE_1645, BCE_2996, BCE_1674, BCE_2285, BCE_5351, BCE_2742, BCE_2005, BCE_2143, BCE_2616, BCE_4439, BCE_5474, BCE_5143, BCE_2156, BCE_4453